AGORA2 Streptococcus agalactiae FSL S3 062: Vitamin B6 metabolism
Organism: Streptococcus agalactiae FSL S3 062
6 reactions and 4 genes.

- D-Erythrose 4-phosphate + H2O + NAD+ ⇌ 4-Phospho-D-erythronate + 2 H+ + NADH in the cytosol. Erythrose 4-phosphate dehydrogenase (EC 1.2.1.72), encoded by SAG0011_RS0108425.
- Glyceraldehyde 3-phosphate + L-glutamine + D-ribulose 5-phosphate(2-) → L-glutamate + 3 H2O + H+ + phosphate + Pyridoxal 5-phosphate in the cytosol. Pyridoxine biosynthesis glutamine amidotransferase (EC 2.4.2.-), no gene assigned.
- L-glutamate + 2-Oxo-3-hydroxy-4-phosphobutanoate ⇌ 2-Oxoglutarate + O-Phospho-4-hydroxy-L-threonine in the cytosol. O-Phospho-4-hydroxy-L-threonine:2-oxoglutarate aminotransferase (EC 2.6.1.52), encoded by SAG0011_RS0109880.
- ATP + Pyridoxamine → ADP + H+ + Pyridoxamine 5-phosphate in the cytosol. Pyridoxamine Kinase (EC 2.7.1.35), encoded by SAG0011_RS0101160 or WP_001220331.1.
- ATP + Pyridoxal → ADP + H+ + Pyridoxal 5-phosphate in the cytosol. Pyridoxal Kinase (EC 2.7.1.35), encoded by WP_001220331.1 or SAG0011_RS0101160.
- ATP + Pyridoxine → ADP + H+ + Pyridoxine 5-phosphate in the cytosol. Pyridoxine Kinase (EC 2.7.1.35), encoded by WP_001220331.1 or SAG0011_RS0101160.

Genes: SAG0011_RS0108425, SAG0011_RS0109880, SAG0011_RS0101160, WP_001220331.1